One subsystem of bin7.fa_assembly.RAST.mdl (vicru93/Community-scale-metabolic-modelling-in-AD), a genome-scale metabolic model of an organism or community that the file does not name: 11 reactions and 12 genes.
The model file names no subsystems; reactions are grouped by the subsystem or pathway that their identifiers have in BiGG, VMH, KEGG or MetaCyc, so a group may be only a fragment of its pathway.

1. 1-(5-phospho-D-ribosyl)-ATP:diphosphate phospho-alpha-D-ribosyl-transferase, EC 2.4.2.17
   ATP + PRPP => PPi + H+ + Phosphoribosyl-ATP  (cytosol)
   Genes: (bin7.fa_assembly.RAST.CDS.1310 and bin7.fa_assembly.RAST.CDS.1310_mRNA) or bin7.fa_assembly.RAST.CDS.1597
   Rhea 18476; KEGG R01071; MetaNetX MNXR139023, MNXR96132

2. Phosphoribosyl-ATP pyrophosphohydrolase, EC 3.6.1.31
   H2O + Phosphoribosyl-ATP => PPi + 2 H+ + Phosphoribosyl-AMP  (cytosol)
   Genes: bin7.fa_assembly.RAST.CDS.1594
   Rhea 22831, 22829; KEGG R04035; MetaNetX MNXR139237, MNXR103155

3. 1-(5-phospho-D-ribosyl)-AMP 1,6-hydrolase, EC 3.5.4.19
   H2O + Phosphoribosyl-AMP <=> phosphoribosylformiminoaicar-phosphate  (cytosol)
   Genes: bin7.fa_assembly.RAST.CDS.1594
   Rhea 20052, 20050; KEGG R04037; MetaNetX MNXR103154

4. N-(5'-Phospho-D-ribosylformimino)-5-amino-1- (5''-phospho-D-ribosyl)-4-imidazolecarboxamide ketol-isomerase, EC 5.3.1.16
   H+ + phosphoribosylformiminoaicar-phosphate => phosphoribulosylformimino-AICAR-phosphate  (cytosol)
   Rhea 15470, 15472; KEGG R04640; MetaNetX MNXR103169

5. Imidazole-glycerol-3-phosphate synthase, EC 2.4.2.-, 4.3.2.10, 4.1.3.-
   L-Glutamine + phosphoribulosylformimino-AICAR-phosphate => L-Glutamate + 2 H+ + D-erythro-imidazol-glycerol-phosphate + AICAR  (cytosol)
   Rhea 24796, 24795; KEGG R04558; MetaNetX MNXR100811

6. 5-Amino-2-oxopentanoate:2-oxoglutarate aminotransferase, EC 2.6.1.9
   L-Glutamate + imidazole acetol-phosphate => L-histidinol-phosphate + 2-Oxoglutarate  (cytosol)
   Rhea 23747; KEGG R03243; MetaNetX MNXR95852

7. L-Histidinol-phosphate phosphohydrolase, EC 3.1.3.15
   H2O + L-histidinol-phosphate => Phosphate + L-Histidinol  (cytosol)
   Rhea 14466, 14468; KEGG R03013; MetaNetX MNXR100642

8. L-Histidinol:NAD+ oxidoreductase, EC 1.1.1.23
   NAD + L-Histidinol <=> NADH + H+ + L-Histidinal  (cytosol)
   Genes: bin7.fa_assembly.RAST.CDS.1550 and bin7.fa_assembly.RAST.CDS.1596_mRNA and bin7.fa_assembly.RAST.CDS.1550_mRNA and bin7.fa_assembly.RAST.CDS.1596
   Rhea 33802, 33800; KEGG R03012; MetaNetX MNXR107887

9. L-Histidinal:NAD+ oxidoreductase, EC 1.1.1.23
   H2O + NAD + L-Histidinal => NADH + 2 H+ + L-Histidine  (cytosol)
   Genes: bin7.fa_assembly.RAST.CDS.1550 and bin7.fa_assembly.RAST.CDS.1596_mRNA and bin7.fa_assembly.RAST.CDS.1550_mRNA and bin7.fa_assembly.RAST.CDS.1596
   Rhea 33806, 33804; KEGG R01163; MetaNetX MNXR106847

10. D-erythro-1-(Imidazol-4-yl)glycerol 3-phosphate hydro-lyase, EC 4.2.1.19
   D-erythro-imidazol-glycerol-phosphate => H2O + imidazole acetol-phosphate  (cytosol)
   Genes: bin7.fa_assembly.RAST.CDS.1595 and bin7.fa_assembly.RAST.CDS.1595_mRNA
   Rhea 11041, 11043; KEGG R03457; MetaNetX MNXR100813

11. Imidazole acetaldehyde:NAD+ oxidoreductase, EC 1.2.1.3
   H2O + NAD + Imidazole acetaldehyde => NADH + 2 H+ + 4-Imidazoleacetate  (cytosol)
   Genes: bin7.fa_assembly.RAST.CDS.1778_mRNA and bin7.fa_assembly.RAST.CDS.1778
   Rhea 31060, 31062; KEGG R04065; MetaNetX MNXR95745

Subsystem: Histidine metabolism